AGORA2 Escherichia coli KTE105: genome-scale metabolic model of Escherichia coli KTE105 (version 2.01)
AGORA2 reconstructs the metabolism of human-associated microbes: drafts from KBase/ModelSEED refined with the DEMETER pipeline (Heinken et al. 2023, PMID 36658342).

The model has 3609 reactions, 3132 metabolites and 1415 genes. Metabolites by compartment: cytosol 2012, extracellular space 560, periplasm 560.

Subsystems (reactions, genes):
- Transport, periplasmatic: 1151, 0
- Exchange/demand reaction: 581, 115
- Glycerophospholipid metabolism: 206, 76
- Drug metabolism: 185, 4
- Fatty acid synthesis: 132, 13
- Nucleotide interconversion: 86, 74
- Arginine and proline metabolism: 46, 68
- Reactions with no subsystem: 41, 20
- Cell wall biosynthesis: 40, 40
- Glycolysis/gluconeogenesis: 36, 67
- Xenobiotics metabolism: 35, 42
- Pyruvate metabolism: 34, 68
- Valine, leucine, and isoleucine metabolism: 33, 38
- Phenylalanine metabolism: 33, 39
- Pentose and glucuronate interconversions: 31, 52
- Pentose phosphate pathway: 31, 45
- Methionine and cysteine metabolism: 30, 40
- Lipopolysaccharide biosynthesis: 30, 32
- Folate metabolism: 29, 33
- Fructose and mannose metabolism: 29, 60
- Ubiquinone and other terpenoid-quinone biosynthesis: 28, 18
- Citric acid cycle: 26, 40
- Starch and sucrose metabolism: 24, 32
- Flavonoid, isoflavonoid, and polyphenol metabolism: 23, 21
- Pyrimidine synthesis: 23, 21
- Vitamin B12 metabolism: 22, 18
- Glyoxylate and dicarboxylate metabolism: 21, 44
- Lysine metabolism: 21, 24
- Glycine, serine, alanine, and threonine metabolism: 21, 38
- Fatty acid oxidation: 20, 23
- NAD metabolism: 20, 27
- Terpenoid backbone biosynthesis: 20, 16
- Biotin metabolism: 19, 12
- Propanoate metabolism: 18, 38
- Tryptophan metabolism: 18, 28
- Aminosugar metabolism: 18, 29
- Peptide metabolism: 18, 10
- Purine catabolism: 17, 24
- Histidine metabolism: 17, 21
- Pyrimidine catabolism: 16, 19
- Miscellaneous: 16, 29
- Vitamin B2 metabolism: 16, 21
- Vitamin B6 metabolism: 15, 19
- Thiamine metabolism: 15, 22
- Galactose metabolism: 15, 21
- Sulfur metabolism: 14, 20
- CoA synthesis: 13, 11
- Purine synthesis: 13, 14
- Sphingolipid metabolism: 13, 8
- Alanine and aspartate metabolism: 13, 20
- Glutathione metabolism: 12, 22
- Glutamate metabolism: 12, 21
- Inositol phosphate metabolism: 11, 10
- Tyrosine metabolism: 9, 19
- Urea cycle: 9, 17
- Heme synthesis: 9, 12
- Ascorbate and aldarate metabolism: 8, 13
- Butanoate metabolism: 8, 9
- Beta-alanine metabolism: 8, 19
- N-glycan degradation: 8, 8
- Nitrogen metabolism: 7, 6
- Methane metabolism: 6, 7
- Bile acid metabolism: 6, 2
- Plant polysaccharide degradation: 6, 5
- Nucleotide sugar metabolism: 6, 16
- Others: 6, 8
- Cholesterol metabolism: 5, 4
- O-glycan degradation: 5, 2
- Unassigned: 5, 8
- Benzoate degradation: 4, 4
- Aminobenzoate degradation: 4, 6
- Nucleotide salvage pathway: 4, 6
- Phenylpropanoid biosynthesis: 4, 2
- Squalene and cholesterol synthesis: 4, 7
- Geraniol degradation: 4, 9
- Vitamin A metabolism: 4, 12
- Zeatin biosynthesis: 3, 3
- Fluorobenzoate degradation: 3, 1
- Tetrahydrobiopterin metabolism: 3, 2
- Fatty acid biosynthesis: 3, 2
- Taurine and hypotaurine metabolism: 3, 7
- ROS detoxification: 3, 8
- Toluene degradation: 2, 3
- Atrazine degradation: 2, 2
- Oxidative phosphorylation: 2, 3
- Steroid metabolism: 2, 4
- Biosynthesis of siderophore group nonribosomal peptides: 2, 3
- Polyketide sugar unit biosynthesis: 2, 2
- Primary amine metabolism: 2, 2
- Diterpenoid biosynthesis: 2, 1
- tRNA Charging: 2, 3
- Bile acid synthesis: 2, 10
- Histone phosphorylation: 2, 5
- Limonene and pinene degradation: 2, 3
- Naphthalene degradation: 2, 4
- CoA catabolism: 2, 3
- Isoquinoline alkaloid biosynthesis: 2, 2
- Selenoamino acid metabolism: 2, 4
- Carbon fixation pathways in prokaryotes: 1, 4
- Glycine, serine and threonine metabolism: 1, 1
- Transport, extracellular: 1, 0
- C5-branched dibasic acid metabolism: 1, 2
- Nicotine degradation: 1, 1
- Heparan sulfate degradation: 1, 1
- Inorganic ion metabolism: 1, 1
- Glycosphingolipid metabolism: 1, 2
- Arachidonic acid metabolism: 1, 2
- D-Arginine and D-ornithine metabolism: 1, 2
- Cyanoamino acid metabolism: 1, 4
- Lipoate metabolism: 1, 2
- Carbon fixation in photosynthetic organisms: 1, 1